RNA polymerase - Candidate division TM6 bacterium GW2011_GWF2_28_16
KEGG pathway tmg03020
Organism: Candidate division TM6 bacterium GW2011_GWF2_28_16 (Prokaryotes > Bacteria > Bacteria incertae sedis > Bacteria candidate phyla)
The steps and any description are KEGG's general ones. This genome's genes are matched to them by orthology.
Only part of this genome's gene assignments is listed here.
Class: Genetic Information Processing > Transcription

Genes:
- US01_C0001G0231: DNA-directed RNA polymerase subunit alpha, DNA-directed RNA polymerase subunit alpha [K03040; EC 2.7.7.6]
- rpoB (US01_C0001G0199): DNA-directed RNA polymerase subunit beta [K03043; EC 2.7.7.6]
- US01_C0001G0200: DNA-directed RNA polymerase subunit beta', DNA-directed RNA polymerase subunit beta' [K03046; EC 2.7.7.6]
